Pentose phosphate pathway in Saccharomyces cerevisiae S288C
Subsystem of Model Exported from COBRA Toolbox (hongzhonglu/yeast_GEM_multi_omics_analysis), a genome-scale metabolic model of Saccharomyces cerevisiae S288C. It holds 13 reactions and 19 genes.

- D-glucose 6-phosphate ⇌ D-glucose 1-phosphate in the cytoplasm. phosphoglucomutase, encoded by PGM2 [YMR105C] or PGM1 [YKL127W].
- alpha-D-ribose 1-phosphate(2-) ⇌ ribose-5-phosphate in the cytoplasm. phosphopentomutase, encoded by PGM1 [YKL127W] or PGM2 [YMR105C] or PRM15 [YMR278W].
- ATP + ribose-5-phosphate → AMP + H+ + PRPP in the cytoplasm. phosphoribosylpyrophosphate synthetase, encoded by (PRS1 [YKL181W] and PRS2 [YER099C]) or (PRS1 [YKL181W] and PRS3 [YHL011C]) or (PRS1 [YKL181W] and PRS4 [YBL068W]) or (PRS2 [YER099C] and PRS5 [YOL061W]) or (PRS4 [YBL068W] and PRS5 [YOL061W]).
- D-ribulose 5-phosphate ⇌ ribose-5-phosphate in the cytoplasm. ribose-5-phosphate isomerase, encoded by RKI1 [YOR095C].
- D-xylulose 5-phosphate + ribose-5-phosphate ⇌ glyceraldehyde 3-phosphate + sedoheptulose 7-phosphate in the cytoplasm. transketolase 1, encoded by TKL2 [YBR117C] or TKL1 [YPR074C].
- glyceraldehyde 3-phosphate + sedoheptulose 7-phosphate ⇌ D-erythrose 4-phosphate + D-fructose 6-phosphate in the cytoplasm. transaldolase, encoded by NQM1 [YGR043C] or TAL1 [YLR354C].
- D-erythrose 4-phosphate + D-xylulose 5-phosphate ⇌ D-fructose 6-phosphate + glyceraldehyde 3-phosphate in the cytoplasm. transketolase 2, encoded by TKL2 [YBR117C] or TKL1 [YPR074C].
- H+ + NADPH + 5-dehydro-D-gluconate → NADP(+) + D-gluconate in the cytoplasm. D-Gluconate:NADP+ 5-oxidoreductase, no gene assigned.
- D-glucose 6-phosphate + NADP(+) → 6-O-phosphono-D-glucono-1,5-lactone + H+ + NADPH in the cytoplasm. glucose 6-phosphate dehydrogenase, encoded by ZWF1 [YNL241C].
- 6-O-phosphono-D-glucono-1,5-lactone + H2O → 6-phospho-D-gluconate + H+ in the cytoplasm. 6-phosphogluconolactonase, encoded by SOL4 [YGR248W] or SOL3 [YHR163W].
- 6-phospho-D-gluconate + NADP(+) → CO2 + D-ribulose 5-phosphate + NADPH in the cytoplasm. phosphogluconate dehydrogenase, encoded by GND2 [YGR256W] or GND1 [YHR183W].
- D-ribulose 5-phosphate ⇌ D-xylulose 5-phosphate in the cytoplasm. ribulose 5-phosphate 3-epimerase, encoded by RPE1 [YJL121C].
- 6-phospho-D-gluconate + H2O → phosphate + D-gluconate in the cytoplasm. 6-phosphogluconate phosphatase, no gene assigned. metabolites observed in metabolomics data (PR #156) | model.S(610,3928) curated (PR #222)

Genes: SOL4, SOL3, ZWF1, PGM2, PGM1, GND2, GND1, PRM15, PRS1, PRS2, PRS3, PRS4, PRS5, RKI1, RPE1, NQM1, TAL1, TKL2, TKL1